One subsystem of 1357994.3 (emmamglass/Bacterial_Pathogens_GENRE_Database), a genome-scale metabolic model of Campylobacter jejuni subsp. jejuni 00-2425: 6 reactions and 1 gene.
The model file names no subsystems; reactions are grouped by the subsystem or pathway that their identifiers have in BiGG, VMH, KEGG or MetaCyc, so a group may be only a fragment of its pathway.
Identifiers like cjej:N564_01713 are KEGG genes, often of other species, which seem to stand in for this genome's matching genes.

1. 2-(2'-methylthio)ethylmalate hydroxymutase, EC 5.4.4.-
   2-(2'-Methylthio)ethylmalate <-> 3-(2'-Methylthio)ethylmalate  (cytosol)
   Genes: cjej:N564_01713

2. 2-(3'-methylthio)heptylmalate hydroxymutase, EC 5.4.4.-
   2-(7'-Methylthio)heptylmalate <-> 3-(7'-Methylthio)heptylmalate  (cytosol)
   Genes: cjej:N564_01713

3. 2-(3'-methylthio)butylmalate hydroxymutase, EC 5.4.4.-
   2-(4'-Methylthio)butylmalate <-> 3-(4'-Methylthio)butylmalate  (cytosol)
   Genes: cjej:N564_01713

4. 2-(3'-methylthio)pentylmalate hydroxymutase, EC 5.4.4.-
   2-(5'-Methylthio)pentylmalate <-> 3-(5'-Methylthio)pentylmalate  (cytosol)
   Genes: cjej:N564_01713

5. 2-(3'-methylthio)hexylmalate hydroxymutase, EC 5.4.4.-
   2-(6'-Methylthio)hexylmalate <-> 3-(6'-Methylthio)hexylmalate  (cytosol)
   Genes: cjej:N564_01713

6. 2-(3'-methylthio)propylmalate hydroxymutase, EC 5.4.4.-
   2-(3'-Methylthio)propylmalate <-> 3-(3'-Methylthio)propylmalate  (cytosol)
   Genes: cjej:N564_01713

Subsystem: Glucosinolate biosynthesis